EMBL GEMs Rhizobium leguminosarum bv trifolii WSM2304: Alternate Carbon Metabolism
Organism: Rhizobium leguminosarum bv trifolii WSM2304
132 reactions and 126 genes.
The model file names no subsystems; reactions are grouped by the subsystem or pathway that their identifiers have in BiGG, VMH, KEGG or MetaCyc, so a group may be only a fragment of its pathway.

reaction | equation | compartment | EC | gene rule | PMID
2DGLCNRx: 2-dehydro-D-gluconate reductase (NADH) | H+ + NADH + 2-Dehydro-D-gluconate → D-Gluconate + NAD+ | cytosol | - | WP_012558974.1 | -
5DGLCNR: 5-dehydro-D-gluconate reductase | 5-Dehydro-D-gluconate + H+ + NADPH ⇌ D-Gluconate + NADP+ | cytosol | 1.1.1.69 | WP_012555580.1 | -
GNK: Gluconokinase | ATP + D-Gluconate → 6-Phospho-D-gluconate + ADP + H+ | cytosol | 2.7.1.12 | WP_012555581.1 or WP_012556650.1 | -
2DGLCNRy: 2-dehydro-D-gluconate reductase (NADPH) | H+ + NADPH + 2-Dehydro-D-gluconate → D-Gluconate + NADP+ | cytosol | 1.1.1.215 | WP_012558974.1 | -
2HH24DDH1: 2hh24dd hydratase | H2O + 2-Hydroxyhepta-2-4-dienedioate → 2,4-Dihydroxyhept-2-enedioate | cytosol | - | WP_012555520.1 | -
DHEDAA: 2,4-dihydroxyhept-2-ene-1,7-dioic acid aldolase | 2,4-Dihydroxyhept-2-enedioate → Pyruvate + Succinic semialdehyde | cytosol | 4.1.2.52 | WP_012559029.1 or (WP_012555160.1 and WP_012559029.1) | -
DDPGALA: 2-dehydro-3-deoxy-6-phosphogalactonate aldolase | 2-Dehydro-3-deoxy-D-galactonate 6-phosphate ⇌ Glyceraldehyde 3-phosphate + Pyruvate | cytosol | 4.1.2.55 | WP_003588262.1 | -
3HCINNMH: 3-hydroxycinnamate hydroxylase | 3-hydroxycinnamic acid + H+ + NADH + O2 → 2,3-dihydroxicinnamic acid + H2O + NAD+ | cytosol | 1.14.13.127 | WP_012557598.1 | -
DHCINDO: 2,3-dihydroxycinnamate 1,2-dioxygenase | 2,3-dihydroxicinnamic acid + O2 → H+ + 2-hydroxy-6-ketononatrienedioate | cytosol | 1.13.11.16 | - | -
HKNTDH: 2-hydroxy-6-ketononotrienedioate hydrolase | H2O + 2-hydroxy-6-ketononatrienedioate → Fumarate + H+ + 2-Oxopent-4-enoate | cytosol | 3.7.1.14 | WP_012555320.1 or WP_012560002.1 | -
OP4ENH: 2-oxopent-4-enoate hydratase | H2O + 2-Oxopent-4-enoate → 4-Hydroxy-2-oxopentanoate | cytosol | 4.2.1.80 | WP_012555520.1 | -
3HPPPNH: 3-(3-hydroxy-phenyl)propionate hydroxylase | 3-(3-hydroxy-phenyl)propionate + H+ + NADH + O2 → 3-(2,3-Dihydroxyphenyl)propanoate + H2O + NAD+ | cytosol | 1.14.13.127 | WP_012557598.1 | -
HPPPNDO: 2,3-dihydroxypheylpropionate 1,2-dioxygenase | 3-(2,3-Dihydroxyphenyl)propanoate + O2 → H+ + 2-Hydroxy-6-oxonona-2,4-diene-1,9-dioate | cytosol | 1.13.11.16 | - | -
HKNDDH: 2-hydroxy-6-ketonona-2,4-dienedioic acid hydrolase | H2O + 2-Hydroxy-6-oxonona-2,4-diene-1,9-dioate → H+ + 2-Oxopent-4-enoate + Succinate | cytosol | 3.7.1.14 | WP_012555320.1 or WP_012560002.1 | -
A5PISO: Arabinose-5-phosphate isomerase | D-Ribulose 5-phosphate ⇌ D-Arabinose 5-phosphate | cytosol | 5.3.1.13 | WP_012558917.1 | -
ACM6PH: N-acetylmuramate 6-phosphate hydrolase | N-acetylmuramate 6-phosphate + H2O → N-Acetyl-D-glucosamine 6-phosphate + D-Lactate | cytosol | 4.2.1.126 | - | -
AGDC: N-acetylglucosamine-6-phosphate deacetylase | N-Acetyl-D-glucosamine 6-phosphate + H2O → Acetate + D-Glucosamine 6-phosphate | cytosol | 3.5.1.25 | WP_012559301.1 | -
G6PDA: Glucosamine-6-phosphate deaminase | D-Glucosamine 6-phosphate + H2O → D-Fructose 6-phosphate + Ammonium | cytosol | 3.5.99.6 | WP_012555744.1 | -
MAN6PI: Mannose-6-phosphate isomerase | D-Mannose 6-phosphate ⇌ D-Fructose 6-phosphate | cytosol | 5.3.1.8 | WP_003588385.1 or WP_012556075.1 | -
SBTPD: Sorbitol-6-phosphate dehydrogenase | NAD+ + D-Sorbitol 6-phosphate ⇌ D-Fructose 6-phosphate + H+ + NADH | cytosol | 1.1.1.140 | WP_012555179.1 | -
AMANAPEr: N-acetylmannosamine 6-phosphate epimerase | N-Acetyl-D-mannosamine 6-phosphate ⇌ N-Acetyl-D-glucosamine 6-phosphate | cytosol | 5.1.3.9 | - | -
ACNML: N-Acetylneuraminate lyase | N-Acetylneuraminate → N-Acetyl-D-mannosamine + Pyruvate | cytosol | 4.1.3.3 | WP_012555765.1 | -
AMANK: N-acetyl-D-mannosamine kinase | N-Acetyl-D-mannosamine + ATP → N-Acetyl-D-mannosamine 6-phosphate + ADP + H+ | cytosol | 2.7.1.60 | - | -
ADNUC: Adenosine hydrolase | Adenosine + H2O → Adenine + D-Ribose | cytosol | 3.2.2.8 | WP_012557963.1 | -
RBK: Ribokinase | ATP + D-Ribose → ADP + H+ + Alpha-D-Ribose 5-phosphate | cytosol | 2.7.1.15 | WP_012556254.1 or WP_012558774.1 or WP_012560011.1 | -
PPM: Phosphopentomutase | Alpha-D-Ribose 1-phosphate ⇌ Alpha-D-Ribose 5-phosphate | cytosol | 5.4.2, 5.4.2.2, 5.4.2.7 | WP_003585862.1 or WP_012559571.1 | -
ALCD1: Alcohol dehydrogenase (methanol) | Methanol + NAD+ ⇌ Formaldehyde + H+ + NADH | cytosol | 1.1.1.244 | WP_012559769.1 | -
ALCD19: Alcohol dehydrogenase (glycerol) | D-Glyceraldehyde + H+ + NADH ⇌ Glycerol + NAD+ | cytosol | 1.1.1.72 | WP_012555895.1 or WP_012558396.1 | -
GLYK: Glycerol kinase | ATP + Glycerol → ADP + Glycerol 3-phosphate + H+ | cytosol | 2.7.1.30 | WP_012557887.1 or WP_012558565.1 or WP_012560080.1 | -
G3PD2: Glycerol-3-phosphate dehydrogenase (NADP) | Glycerol 3-phosphate + NADP+ ⇌ Dihydroxyacetone phosphate + H+ + NADPH | cytosol | 1.1.1.94 | WP_012559220.1 | -
ALKP: Alkaline phosphatase | Dihydroxyacetone phosphate + H2O → Dihydroxyacetone + Phosphate | cytosol | 3.1.3.2 | WP_012559369.1 | -
FCLPA: L-fuculose 1-phosphate aldolase | L-Fuculose 1-phosphate ⇌ Dihydroxyacetone phosphate + L-Lactaldehyde | cytosol | 4.1.2.17 | WP_003591147.1 | -
RMPA: Rhamnulose-1-phosphate aldolase | L-Rhamnulose 1-phosphate ⇌ Dihydroxyacetone phosphate + L-Lactaldehyde | cytosol | 4.1.2.19 | - | -
LCADi: Lactaldehyde dehydrogenase | H2O + L-Lactaldehyde + NAD+ → 2 H+ + L-Lactate + NADH | cytosol | 1.2.1.22 | WP_012555507.1 or WP_012555895.1 or WP_012559077.1 or WP_088930293.1 | -
LCARS: Lacaldehyde reductase (S-propane-1,2-diol forming) | H+ + L-Lactaldehyde + NADH ⇌ (S)-Propane-1,2-diol + NAD+ | cytosol | 1.1.1.77 | WP_012559769.1 | -
G3PT: Glycerol-3-phosphatase | Glycerol 3-phosphate + H2O → Glycerol + Phosphate | cytosol | 3.1.3.21 | WP_012557451.1 | -
ALCD4: Alcohol dehydrogenase (butanol) | NAD+ + Butanol ⇌ Butanal + H+ + NADH | cytosol | 1.1.1, 1.1.1.- | WP_012558396.1 or WP_012559769.1 | -
ALDD4: Aldehyde dehydrogenase (butanal, NAD) | Butanal + H2O + NAD+ → Butyrate (n-C4:0) + 2 H+ + NADH | cytosol | - | WP_088930293.1 | -
ALDD19xr: Aldehyde dehydrogenase (phenylacetaldehyde, NAD) | H2O + NAD+ + Phenylacetaldehyde ⇌ 2 H+ + NADH + Phenylacetic acid | cytosol | 1.2.1.5 | WP_012555532.1 | -
ALDD3y: Aldehyde dehydrogenase (propanal, NADP) | H2O + NADP+ + Propanal → 2 H+ + NADPH + Propionate (n-C3:0) | cytosol | - | WP_012559077.1 | -
ACCOAL: Acetate-CoA ligase (ADP-forming) | ATP + CoA + Propionate (n-C3:0) → ADP + Phosphate + Propanoyl-CoA | cytosol | 6.2.1.13 | WP_003589550.1 | -
POR3b: Pyruvate synthase | 2-Oxobutanoate + CoA + Ferredoxin (oxidized form 4:2) ⇌ CO2 + H+ + Propanoyl-CoA + Ferredoxin (reduced form 4:2) | cytosol | - | - | -
VOR1b: 4-methyl-2-oxopentaoate dehydrogenase (ferredoxin) | 4-Methyl-2-oxopentanoate + CoA + Ferredoxin (oxidized form 4:2) ⇌ CO2 + H+ + Isovaleryl-CoA + Ferredoxin (reduced form 4:2) | cytosol | - | - | -
ALLTAMH: Allantoate amidohydrolase | Allantoate + 2 H+ + 2 H2O → CO2 + 2 Ammonium + (-)-Ureidoglycolate | cytosol | 3.5.3.9 | WP_012559723.1 | -
ARABDI: L-fucose isomerase | D Arabinose ⇌ D-Ribulose | cytosol | 5.3.1.3 | WP_041671294.1 | -
CDGUNPD: 3,5-cyclic-nucleotide phosphodiesterase | H2O + Cyclic diguanosine monophosphate → H+ + 5-Phosphoguanylyl(3->5)guanosine | cytosol | - | WP_003586617.1 or WP_012558463.1 or WP_012558543.1 or WP_012558735.1 or WP_012559508.1 or WP_041672048.1 | -
CYTDH: Cytidine hydrolase | Cytidine + H2O → Cytosine + D-Ribose | cytosol | 3.2.2.8 | WP_012557963.1 or WP_012558807.1 | -
DRBK: Deoxyribokinase | ATP + Deoxyribose → 2-Deoxy-D-ribose 5-phosphate + ADP + H+ | cytosol | 2.7.1.15 | WP_012558774.1 | -
DRPA: Deoxyribose-phosphate aldolase | 2-Deoxy-D-ribose 5-phosphate → Acetaldehyde + Glyceraldehyde 3-phosphate | cytosol | 4.1.2.4 | WP_012559566.1 | -
ALDD2x: Aldehyde dehydrogenase (acetaldehyde, NAD) | Acetaldehyde + H2O + NAD+ → Acetate + 2 H+ + NADH | cytosol | 1.2.1.5 | WP_003591090.1 or WP_012555507.1 or WP_012557386.1 or WP_012558608.1 or WP_012559077.1 or WP_012559287.1 or WP_012559767.1 or WP_088930293.1 | -
ALDD2y: Aldehyde dehydrogenase (acetaldehyde, NADP) | Acetaldehyde + H2O + NADP+ → Acetate + 2 H+ + NADPH | cytosol | 1.2.1.5 | WP_012559077.1 | -
PPM2: Phosphopentomutase 2 (deoxyribose) | 2-Deoxy-D-ribose 1-phosphate ⇌ 2-Deoxy-D-ribose 5-phosphate | cytosol | 5.4.2.7 | WP_012559571.1 | -
DTARTD: D(-)-tartrate dehydratase | D-tartrate → H2O + Oxaloacetate | cytosol | 4.2.1.81 | WP_012557875.1 or WP_012559065.1 | -
FCI: L-fucose isomerase | L-Fucose ⇌ L-fuculose | cytosol | 5.3.1.3 | - | -
FCLK: L-fuculokinase | ATP + L-fuculose → ADP + L-Fuculose 1-phosphate + H+ | cytosol | 2.7.1.51 | WP_012555186.1 | -
FFSD: Beta-fructofuranosidase | H2O + Sucrose 6-phosphate → D-Fructose + D-Glucose 6-phosphate | cytosol | 3.2.1.26 | WP_012555123.1 | -
HEX7: Hexokinase (D-fructose:ATP) | ATP + D-Fructose → ADP + D-Fructose 6-phosphate + H+ | cytosol | 2.7.1.4 | WP_012556470.1 or WP_012559026.1 | -
XYLI2: Xylose isomerase | D-Glucose ⇌ D-Fructose | cytosol | 5.3.1.5 | WP_012558995.1 | -
PGMT: Phosphoglucomutase | D-Glucose 1-phosphate ⇌ D-Glucose 6-phosphate | cytosol | 5.4.2.5 | WP_003585862.1 or WP_003588046.1 or WP_012558680.1 or WP_012559022.1 | -
TRE6PS: Alpha,alpha-trehalose-phosphate synthase (UDP-forming) | D-Glucose 6-phosphate + UDPglucose → H+ + Alpha,alpha'-Trehalose 6-phosphate + UDP | cytosol | 2.4.1.15 | WP_012556471.1 | -
TRE6PH: Trehalose-6-phosphate hydrolase | H2O + Alpha,alpha'-Trehalose 6-phosphate → D-Glucose 6-phosphate + D-Glucose | cytosol | 3.2.1.93 | WP_012556196.1 | -
TRE6PP: Trehalose-phosphatase | H2O + Alpha,alpha'-Trehalose 6-phosphate → Phosphate + Trehalose | cytosol | 3.1.3.12 | WP_003591938.1 or WP_012556471.1 or WP_012558821.1 | -
MTI: Maltose trehalose isomerase | Trehalose ⇌ Maltose | cytosol | 5.4.99.16 | WP_012556197.1 or WP_012557789.1 | -
AMALT1: Amylomaltase (maltotriose) | Maltose + Maltotriose → D-Glucose + Maltotetraose | cytosol | 2.4.1.25 | WP_012556206.1 | -
AMALT2: Amylomaltase (maltotetraose) | Maltose + Maltotetraose → D-Glucose + Maltopentaose | cytosol | 2.4.1.25 | WP_012556206.1 | -
AMALT3: Amylomaltase (maltopentaose) | Maltose + Maltopentaose → D-Glucose + Maltohexaose | cytosol | 2.4.1.25 | WP_012556206.1 | -
AMALT4: Amylomaltase (maltohexaose) | Maltose + Maltohexaose → D-Glucose + Maltoheptaose | cytosol | 2.4.1.25 | WP_012556206.1 | -
MLTG5: Maltodextrin glucosidase (maltoheptaose) | H2O + Maltoheptaose → D-Glucose + Maltohexaose | cytosol | 3.2.1.20 | WP_012558547.1 | -
MLTG4: Maltodextrin glucosidase (maltohexaose) | H2O + Maltohexaose → D-Glucose + Maltopentaose | cytosol | 3.2.1.20 | WP_012558547.1 | -
MLTG3: Maltodextrin glucosidase (maltopentaose) | H2O + Maltopentaose → D-Glucose + Maltotetraose | cytosol | 3.2.1.74 | WP_012558547.1 | -
MLTG2: Maltodextrin glucosidase (maltotetraose) | H2O + Maltotetraose → D-Glucose + Maltotriose | cytosol | - | WP_012558547.1 | -
MLTG1: Maltodextrin glucosidase (maltotriose) | H2O + Maltotriose → D-Glucose + Maltose | cytosol | 3.2.1.20 | WP_012558547.1 | -
MOTS1: Maltooligosyltrehalose synthase (maltotetraose) | Maltotetraose → Maltosyltrehalose | cytosol | - | WP_012555366.1 | -
MOTH1: Maltooligosyltrehalose trehalohydrolase (maltosyltrehalose) | H2O + Maltosyltrehalose → Maltose + Trehalose | cytosol | - | WP_012556205.1 | -
MOTS2: Maltooligosyltrehalose synthase (maltopentaose) | Maltopentaose → Maltotriosyltrehalose | cytosol | - | WP_012555366.1 | -
MOTH2: Maltooligosyltrehalose trehalohydrolase (maltotriosyltrehalose) | H2O + Maltotriosyltrehalose → Maltotriose + Trehalose | cytosol | - | WP_012556205.1 | -
MOTS3: Maltooligosyltrehalose synthase (maltohexaose) | Maltohexaose → Maltotetraosyltrehalose | cytosol | - | WP_012555366.1 | -
MOTH3: Maltooligosyltrehalose trehalohydrolase (maltotetraosyltrehalose) | H2O + Maltotetraosyltrehalose → Maltotetraose + Trehalose | cytosol | - | WP_012556205.1 | -
MOTS4: Maltooligosyltrehalose synthase (maltoheptaose) | Maltoheptaose → Maltopentaosyltrehalose | cytosol | - | WP_012555366.1 | -
MOTH4: Maltooligosyltrehalose trehalohydrolase (maltopentaosyltrehalose) | H2O + Maltopentaosyltrehalose → Maltopentaose + Trehalose | cytosol | - | WP_012556205.1 | -
FORCT: Formyl-CoA Transferase | Formyl-CoA + Oxalate ⇌ Formate + Oxalyl-CoA | cytosol | 2.8.3.16 | WP_012558392.1 | -
G2PP: Glycerol-2-phosphate phosphatase | Glycerol 2-phosphate + H2O → Glycerol + Phosphate | cytosol | 3.1.3.19 | WP_012558877.1 | -
GALCTD: Galactarate dehydratase | D-Galactarate → 5-Dehydro-4-deoxy-D-glucarate + H2O | cytosol | 4.2.1.42 | WP_012556488.1 | -
GLCRAL: 5-dehydro-4-deoxyglucarate aldolase | 5-Dehydro-4-deoxy-D-glucarate → 2-Hydroxy-3-oxopropanoate + Pyruvate | cytosol | 4.1.2.20 | - | -
HPYRI: Hydroxypyruvate isomerase | Hydroxypyruvate ⇌ 2-Hydroxy-3-oxopropanoate | cytosol | 5.3.1.22 | WP_012556139.1 or WP_012558764.1 | -
TRSARr: Tartronate semialdehyde reductase | 2-Hydroxy-3-oxopropanoate + H+ + NADH ⇌ (R)-Glycerate + NAD+ | cytosol | 1.1.1.60 | WP_012556140.1 or WP_012557920.1 or WP_012558747.1 | -
GALCTND: Galactonate dehydratase | D-Galactonate → 2-Dehydro-3-deoxy-D-galactonate + H2O | cytosol | 4.2.1.6 | WP_003588262.1 or WP_012559050.1 | -
DDGALK: 2-dehydro-3-deoxygalactonokinase | 2-Dehydro-3-deoxy-D-galactonate + ATP → 2-Dehydro-3-deoxy-D-galactonate 6-phosphate + ADP + H+ | cytosol | 2.7.1.58 | WP_012556738.1 | -
GALS3: A-galactosidase (melibiose) | H2O + Melibiose → D-Galactose + D-Glucose | cytosol | 3.2.1.22 | WP_012555267.1 or WP_012555272.1 | -
GALKr: Galactokinase | ATP + D-Galactose ⇌ ADP + Alpha-D-Galactose 1-phosphate + H+ | cytosol | 2.7.1.6 | - | -
UGLT: UDPglucose--hexose-1-phosphate uridylyltransferase | Alpha-D-Galactose 1-phosphate + UDPglucose ⇌ D-Glucose 1-phosphate + UDPgalactose | cytosol | 2.7.7.12 | - | -
UDPG4E: UDPglucose 4-epimerase | UDPglucose ⇌ UDPgalactose | cytosol | 5.1.3.2 | WP_003589445.1 or WP_003589613.1 or WP_012556348.1 or WP_012556545.1 or WP_012556664.1 or WP_012558368.1 or WP_012558844.1 or WP_012560037.1 or WP_041672289.1 | -
GUI1: Glucuronate isomerase (D-glucuronate) | D-Glucuronate ⇌ D-Fructuronate | cytosol | 5.3.1.12 | WP_012559458.1 | -
MANAO: Mannonate oxidoreductase | D-Mannonate + NAD+ ⇌ D-Fructuronate + H+ + NADH | cytosol | 1.1.1.57 | WP_012559457.1 | -
GUI2: Glucuronate isomerase (D-galacturonate) | D-Galacturonate ⇌ D-Tagaturonate | cytosol | 5.3.1.12 | WP_012559458.1 | -
HEX4: Hexokinase (D-mannose:ATP) | ATP + D-Mannose → ADP + H+ + D-Mannose 6-phosphate | cytosol | 2.7.1.7 | WP_012559026.1 | -
PMANM: Phosphomannomutase | D-Mannose 1-phosphate ⇌ D-Mannose 6-phosphate | cytosol | 5.4.2.8 | WP_012558680.1 | -
HPYRRx: Hydroxypyruvate reductase (NADH) | H+ + Hydroxypyruvate + NADH → (R)-Glycerate + NAD+ | cytosol | 1.1.1.81 | WP_012555499.1 or WP_012556877.1 or WP_012558832.1 or WP_012558974.1 or WP_012559501.1 | -
HPYRRy: Hydroxypyruvate reductase (NADPH) | H+ + Hydroxypyruvate + NADPH → (R)-Glycerate + NADP+ | cytosol | 1.1.1.81 | WP_012555499.1 or WP_012558974.1 or WP_012559501.1 | -
HXCT: Acetyl-CoA:hexanoate-CoA transferase | Acetyl-CoA + Hexanoate (n-C6:0) → Acetate + Hexanoyl-CoA (n-C6:0CoA) | cytosol | 2.8.3.8 | - | -
IDOND: L-idonate 5-dehydrogenase | 5-Dehydro-D-gluconate + H+ + NADH ⇌ L-Idonate + NAD+ | cytosol | 1.1.1.366 | WP_012555578.1 | -
IDOND2: L-indonate 5-dehydrogenase (NADP) | 5-Dehydro-D-gluconate + H+ + NADPH → L-Idonate + NADP+ | cytosol | 1.1.1.264 | WP_012555578.1 | -
INOSR: Ketoinositol reductase | Myo-Inositol + NADP+ ⇌ H+ + NADPH + 2-Inosose | cytosol | - | WP_012556256.1 or WP_012558615.1 | -
LACZ: B-galactosidase | H2O + Lactose → D-Galactose + D-Glucose | cytosol | 3.2.1.23 | WP_012558133.1 | -
LACZpp: B-galactosidase | H2O + Lactose → D-Galactose + D-Glucose | periplasm | 3.2.1.23 | - | -
MALDDH: Malate decarboxylating oxidoreductase (decarboxylating) | D-Malate + NAD+ → CO2 + NADH + Pyruvate | cytosol | 1.1.1.83 | WP_012555929.1 or WP_012556142.1 | -
MCITD: 2-methylcitrate dehydratase | 2-Methylcitrate → Cis-2-Methylaconitate + H2O | cytosol | 4.2.1.79 | - | -
MICITDr: 2-methylisocitrate dehydratase | Cis-2-Methylaconitate + H2O ⇌ Methylisocitrate | cytosol | 4.2.1.99 | WP_012559253.1 | -
MMM: Methylmalonyl-CoA mutase | Succinyl-CoA → (S)-Methylmalonyl-CoA | cytosol | - | WP_012560117.1 | -
MMCD: Methylmalonyl-CoA decarboxylase | H+ + (S)-Methylmalonyl-CoA → CO2 + Propanoyl-CoA | cytosol | 4.1.1.9 | - | -
MME: Methylmalonyl-CoA epimerase | (R)-Methylmalonyl-CoA ⇌ (S)-Methylmalonyl-CoA | cytosol | 5.1.99.1 | WP_012555641.1 or WP_012557337.1 | -
MMM2: Methylmalonyl-CoA mutase | Succinyl-CoA → (R)-Methylmalonyl-CoA | cytosol | 5.4.99.2 | WP_012560117.1 | -
MNNH: D-mannonate hydrolyase | D-Mannonate → 2-Dehydro-3-deoxy-D-gluconate + H2O | cytosol | 4.2.1.8 | WP_003573246.1 or WP_012560099.1 | -
DDGLK: 2-dehydro-3-deoxygluconokinase | 2-Dehydro-3-deoxy-D-gluconate + ATP → 2-Dehydro-3-deoxy-D-gluconate 6-phosphate + ADP + H+ | cytosol | 2.7.1.45 | WP_003592962.1 | -
PGLYCP: Phosphoglycolate phosphatase | 2-Phosphoglycolate + H2O → Glycolate + Phosphate | cytosol | 3.1.3.18 | WP_012556728.1 or WP_012557871.1 or WP_041671677.1 | -
GLYCTO2: Glycolate oxidase | Glycolate + Ubiquinone-8 → Glyoxylate + Ubiquinol-8 | cytosol | - | WP_012557850.1 | -
GLYCTO3: Glycolate oxidase | Glycolate + Menaquinone 8 → Glyoxylate + Menaquinol 8 | cytosol | - | WP_012557850.1 | -
GLYCTO4: Glycolate oxidase | 2-Demethylmenaquinone 8 + Glycolate → 2-Demethylmenaquinol 8 + Glyoxylate | cytosol | - | WP_012557850.1 | -
RMI: L-rhamnose isomerase | L-Rhamnose ⇌ L-Rhamnulose | cytosol | 5.3.1.14 | WP_012555178.1 | -
RMK: Rhamnulokinase | ATP + L-Rhamnulose → ADP + H+ + L-Rhamnulose 1-phosphate | cytosol | 2.7.1.5 | - | -
SUCR: Sucrose hydrolyzing enzyme | H2O + Sucrose → D-Fructose + D-Glucose | cytosol | 3.2.1.48 | WP_012555123.1 or WP_012558547.1 | -
TAUDO: Taurine dioxygenase | 2-Oxoglutarate + O2 + Taurine → Aminoacetaldehyde + CO2 + H+ + Sulfite + Succinate | cytosol | 1.14.11.17 | WP_012555125.1 | -
URIH: Uridine hydrolase | H2O + Uridine → D-Ribose + Uracil | cytosol | 3.2.2.3 | WP_012557963.1 or WP_012558807.1 | -
XYLI1: Xylose isomerase | D-Xylose ⇌ D-Xylulose | cytosol | 5.3.1.5 | WP_012558995.1 | -
XYLK: Xylulokinase | ATP + D-Xylulose → ADP + H+ + D-Xylulose 5-phosphate | cytosol | 2.7.1.17 | WP_012558996.1 | -
RBP4E: L-ribulose-phosphate 4-epimerase | L-Ribulose 5-phosphate ⇌ D-Xylulose 5-phosphate | cytosol | 5.1.3.4 | WP_012559906.1 | -
XYLK2: L-xylulokinase | ATP + L-Xylulose → ADP + H+ + L-Xylulose 5-phosphate | cytosol | 2.7.1.53 | - | -
X5PL3E: L-xylulose 5-phosphate 3-epimerase | L-Xylulose 5-phosphate → L-Ribulose 5-phosphate | cytosol | 5.1.3.22 | WP_012556562.1 | -
GGGABADr: Gamma-glutamyl-gamma aminobutyric acid dehydrogenase | Gamma-glutamyl-gamma-butyraldehyde + H2O + NADP+ ⇌ Gamma-glutamyl-gamma aminobutyric acid + 2 H+ + NADPH | cytosol | 1.2.1.- | WP_003591090.1 or WP_012555507.1 | -
GGGABAH: Gamma-glutamyl-gamma-aminobutyric acid hydrolase | Gamma-glutamyl-gamma aminobutyric acid + H2O → 4-Aminobutanoate + L-Glutamate | cytosol | 3.5.1.94 | WP_012558969.1 | -
GGPTRCS: Gamma glutamyl putrescine synthase | ATP + L-Glutamate + Putrescine → ADP + Gamma-glutamyl-putrescine + H+ + Phosphate | cytosol | 6.3.1.11 | WP_012557089.1 | -
GGPTRCO: Gamma glutamyl putrescine oxidase | Gamma-glutamyl-putrescine + H2O + O2 → Gamma-glutamyl-gamma-butyraldehyde + Hydrogen peroxide + Ammonium | cytosol | - | WP_012556629.1 | -